Pathway: Biosynthesis of secondary metabolites - Acinonyx jubatus (cheetah) (part 3 of 3)
KEGG pathway aju01110
Organism: Acinonyx jubatus (cheetah) (Eukaryotes > Animals > Mammals > Carnivora)
The steps and any description are KEGG's general ones. This genome's genes are matched to them by orthology.

Further reactions:
  N6-(L-1,3-Dicarboxypropyl)-L-lysine <=> L-Lysine. N6-(L-1,3-Dicarboxypropyl)-L-lysine + NADP+ + H2O <=> L-Lysine + 2-Oxoglutarate + NADPH + H+ (R00716, EC 1.5.1.8). Catalysed by alpha-aminoadipic semialdehyde synthase: AASS.
  L-2-Aminoadipate <=> L-2-Aminoadipate 6-semialdehyde. L-2-Aminoadipate 6-semialdehyde + NAD+ + H2O <=> L-2-Aminoadipate + NADH + H+ (R03102, EC 1.2.1.31). Catalysed by aldehyde dehydrogenase family 7 member A1: ALDH7A1.
  L-2-Aminoadipate <=> L-2-Aminoadipate 6-semialdehyde. L-2-Aminoadipate 6-semialdehyde + NADP+ + H2O <=> L-2-Aminoadipate + NADPH + H+ (R03103, EC 1.2.1.31). Catalysed by aldehyde dehydrogenase family 7 member A1: ALDH7A1.
  Cephalosporin C <=> (7R)-7-(5-Carboxy-5-oxopentanoyl)aminocephalosporinate. Cephalosporin C + H2O + Oxygen <=> (7R)-7-(5-Carboxy-5-oxopentanoyl)aminocephalosporinate + Ammonia + Hydrogen peroxide (R07400, EC 1.4.3.3). Catalysed by D-amino-acid oxidase: DAO (106978240).
  S-Adenosyl-L-methionine <=> S-Adenosylmethioninamine. S-Adenosyl-L-methionine + H+ <=> S-Adenosylmethioninamine + CO2 (R00178, EC 4.1.1.50). Catalysed by S-adenosylmethionine decarboxylase: AMD1 (106968900).
  L-Arginine <=> Urea + L-Ornithine. L-Arginine + H2O <=> L-Ornithine + Urea (R00551, EC 3.5.3.1). Catalysed by arginase: ARG2 (106971538), ARG1 (106975321).
  L-Arginine <=> L-Citrulline. 2 L-Arginine + 4 Oxygen + 3 NADPH + 3 H+ <=> 2 Nitric oxide + 2 L-Citrulline + 3 NADP+ + 4 H2O (R00557, EC 1.14.13.39). Catalysed by nitric-oxide synthase, brain: NOS1 (106971710); nitric-oxide synthase, inducible: NOS2 (106984382); nitric-oxide synthase, endothelial: NOS3 (106969560).
  L-Arginine <=> Agmatine. L-Arginine <=> Agmatine + CO2 (R00566, EC 4.1.1.19). Catalysed by arginine decarboxylase: AZIN2 (106973218).
  Propanoyl-CoA <=> (S)-Methylmalonyl-CoA. ATP + Propanoyl-CoA + HCO3- <=> ADP + Orthophosphate + (S)-Methylmalonyl-CoA (R01859, EC 6.4.1.3). Catalysed by propionyl-CoA carboxylase alpha subunit: PCCA (106978322); propionyl-CoA carboxylase beta subunit: PCCB (106976830).
  Isocitrate <=> 2-Oxoglutarate. Isocitrate + NAD+ <=> 2-Oxoglutarate + CO2 + NADH + H+ (R00709, EC 1.1.1.41). Catalysed by isocitrate dehydrogenase (NAD+): 106978422, IDH3B (106980169), IDH3A (106988469), IDH3G (106989688).
  Isocitrate <=> Oxalosuccinate. Isocitrate + NADP+ <=> Oxalosuccinate + NADPH + H+ (R01899, EC 1.1.1.42). Catalysed by isocitrate dehydrogenase: IDH2 (106965877), IDH1 (106967093).
  Oxalosuccinate <=> 2-Oxoglutarate. Oxalosuccinate <=> 2-Oxoglutarate + CO2 (R00268, EC 1.1.1.42). Catalysed by isocitrate dehydrogenase: IDH2, IDH1.
  (S)-Malate <=> Fumarate. (S)-Malate <=> Fumarate + H2O (R01082, EC 4.2.1.2). Catalysed by fumarate hydratase, class II: FH (106975565).
  D-Glucose 1-phosphate <=> alpha-D-Glucose 6-phosphate (R00959, EC 5.4.2.2). Catalysed by phosphoglucomutase: PGM1 (106980788); phosphoglucomutase / phosphopentomutase: PGM2 (106979168).
  alpha-D-Glucose 6-phosphate <=> beta-D-Glucose 6-phosphate (R02739, EC 5.3.1.9). Catalysed by glucose-6-phosphate isomerase: GPI (106975782).
  beta-D-Glucose 6-phosphate <=> D-Glucono-1,5-lactone 6-phosphate. beta-D-Glucose 6-phosphate + NADP+ <=> D-Glucono-1,5-lactone 6-phosphate + NADPH + H+ (R02736, EC 1.1.1.363, 1.1.1.49). Catalysed by glucose-6-phosphate 1-dehydrogenase: G6PD (106988816); hexose-6-phosphate dehydrogenase: H6PD (106984893).
  D-Glucono-1,5-lactone 6-phosphate <=> 6-Phospho-D-gluconate. D-Glucono-1,5-lactone 6-phosphate + H2O <=> 6-Phospho-D-gluconate (R02035, EC 3.1.1.31). Catalysed by 6-phosphogluconolactonase: PGLS (106969162); hexose-6-phosphate dehydrogenase: H6PD.
  6-Phospho-D-gluconate <=> D-Ribulose 5-phosphate. 6-Phospho-D-gluconate + NADP+ <=> D-Ribulose 5-phosphate + CO2 + NADPH + H+ (R01528, EC 1.1.1.44). Catalysed by 6-phosphogluconate dehydrogenase: PGD (106984920).
  6-Phospho-D-gluconate <=> D-Ribulose 5-phosphate. 6-Phospho-D-gluconate + NAD+ <=> D-Ribulose 5-phosphate + CO2 + NADH + H+ (R10221, EC 1.1.1.343). Catalysed by 6-phosphogluconate dehydrogenase: PGD.
  beta-D-Glucose 6-phosphate <=> D-Glucono-1,5-lactone 6-phosphate. beta-D-Glucose 6-phosphate + NAD+ <=> D-Glucono-1,5-lactone 6-phosphate + NADH + H+ (R10907, EC 1.1.1.363). Catalysed by glucose-6-phosphate 1-dehydrogenase: G6PD.
  alpha-D-Glucose 6-phosphate <=> beta-D-Fructose 6-phosphate (R02740, EC 5.3.1.9). Catalysed by glucose-6-phosphate isomerase: GPI.
  alpha-D-Glucose 6-phosphate <=> D-Fructose 6-phosphate (R13199, EC 5.3.1.9). Catalysed by glucose-6-phosphate isomerase: GPI.
  D-Glucose 1-phosphate <=> D-Glucose 6-phosphate (R08639, EC 5.4.2.2). Catalysed by phosphoglucomutase: PGM1.
  D-Glucose 6-phosphate <=> D-Glucose. ATP + D-Glucose <=> ADP + D-Glucose 6-phosphate (R00299, EC 2.7.1.1, 2.7.1.2). Catalysed by hexokinase: HKDC1 (106967150), HK1 (106967151), HK2 (106972962), HK3 (106975401); glucokinase: GCK (106968236).
  D-Glucono-1,5-lactone <=> D-Gluconic acid. D-Glucono-1,5-lactone + H2O <=> D-Gluconic acid (R01519, EC 3.1.1.17). Catalysed by gluconolactonase: RGN (106972634).
  D-Gluconic acid <=> 6-Phospho-D-gluconate. ATP + D-Gluconic acid <=> ADP + 6-Phospho-D-gluconate (R01737, EC 2.7.1.12). Catalysed by gluconokinase: IDNK (106978579).
  D-Glucose 6-phosphate <=> D-Glucose. D-Glucose 6-phosphate + H2O <=> D-Glucose + Orthophosphate (R00303, EC 3.1.3.9). Catalysed by glucose-6-phosphatase: G6PC2 (106970303), G6PC1 (106972623), G6PC3 (106974277).
  D-Glucose 6-phosphate <=> D-Fructose 6-phosphate (R00771, EC 5.3.1.9). Catalysed by glucose-6-phosphate isomerase: GPI.
  D-Glucose 6-phosphate <=> 1D-myo-Inositol 3-phosphate (R07324, EC 5.5.1.4). Catalysed by myo-inositol-1-phosphate synthase: ISYNA1 (106969146).
  1D-myo-Inositol 3-phosphate <=> myo-Inositol. 1D-myo-Inositol 3-phosphate + H2O <=> myo-Inositol + Orthophosphate (R01187, EC 3.1.3.25). Catalysed by myo-inositol-1(or 4)-monophosphatase: IMPA2 (106981469), IMPA1 (106982507).
  Starch <=> D-Glucose 1-phosphate. Starch + Orthophosphate <=> Amylose + D-Glucose 1-phosphate (R02111, EC 2.4.1.1). Catalysed by glycogen phosphorylase: PYGB (106980273), PYGM (106981709), PYGL (106981954); glycogen debranching enzyme: AGL (106976407).
  Starch <=> Maltose + Dextrin. Starch <=> Dextrin + Maltose (R02112, EC 3.2.1.1). Catalysed by alpha-amylase: AMY2B (106966982).
  Maltodextrin <=> Maltose. Maltodextrin + H2O <=> Maltose (R11262, EC 3.2.1.1). Catalysed by alpha-amylase: AMY2B.
  alpha,alpha-Trehalose <=> D-Glucose. alpha,alpha-Trehalose + H2O <=> 2 D-Glucose (R00010, EC 3.2.1.28). Catalysed by alpha,alpha-trehalase: 106966436.
  Succinate <=> Succinyl-CoA. GTP + Succinate + CoA <=> GDP + Orthophosphate + Succinyl-CoA (R00432, EC 6.2.1.4). Catalysed by succinyl-CoA synthetase alpha subunit: SUCLG1 (106978190); succinyl-CoA synthetase beta subunit: SUCLA2 (106972001), SUCLG2 (106975126).
  Succinate <=> Succinyl-CoA. ITP + Succinate + CoA <=> IDP + Orthophosphate + Succinyl-CoA (R00727, EC 6.2.1.4). Catalysed by succinyl-CoA synthetase alpha subunit: SUCLG1; succinyl-CoA synthetase beta subunit: SUCLA2, SUCLG2.
  Succinate <=> Fumarate. Quinone + Succinate <=> Hydroquinone + Fumarate (R02164, EC 1.3.5.1). Catalysed by succinate dehydrogenase (ubiquinone) flavoprotein subunit: SDHA (106988566); succinate dehydrogenase (ubiquinone) iron-sulfur subunit: SDHB (106975612); succinate dehydrogenase (ubiquinone) cytochrome b560 subunit: SDHC (106978541); succinate dehydrogenase (ubiquinone) membrane anchor subunit: SDHD (106984276).
  L-Threonine <=> Glycine. L-Threonine <=> Glycine + Acetaldehyde (R00751, EC 4.1.2.48). Catalysed by threonine aldolase: 106981894.
  L-Threonine <=> 2-Oxobutanoate. L-Threonine <=> 2-Oxobutanoate + Ammonia (R00996, EC 4.3.1.19). Catalysed by L-serine/L-threonine ammonia-lyase: SDS, SDSL.
  Fe-coproporphyrin III <=> Coproporphyrin III. Fe-coproporphyrin III + 2 H+ <=> Coproporphyrin III + Fe2+ (R11329, EC 4.99.1.9). Catalysed by protoporphyrin/coproporphyrin ferrochelatase: FECH.
  Aminofructose 6-phosphate <=> Iminoerythrose 4-phosphate. Aminofructose 6-phosphate + D-Ribose 5-phosphate <=> Iminoerythrose 4-phosphate + Sedoheptulose 7-phosphate (R06590, EC 2.2.1.1). Catalysed by transketolase: TKTL2, TKT, TKTL1.
  Cadaverine <=> 5-Aminopentanal. Cadaverine + H2O + Oxygen <=> 5-Aminopentanal + Ammonia + Hydrogen peroxide (R06740, EC 1.4.3.21). Catalysed by primary-amine oxidase: AOC2, AOC3, 113598066.
  AMP <=> ADP. ADP + H2O <=> AMP + Orthophosphate (R00122, EC 3.6.1.5). Catalysed by apyrase: ENTPD3, ENTPD1, ENTPD8.
  AMP <=> ADP. ATP + AMP <=> 2 ADP (R00127, EC 2.7.4.3). Catalysed by adenylate kinase: AK1 (106966316), AK7 (106972178), AK2 (106973171), 106975480, AK5 (106979054), AK4 (106980331), AK8 (106985360); adenylate kinase: AK6 (106977076); adenylate/nucleoside-diphosphate kinase: AK9.
  AMP <=> IMP. AMP + H2O <=> IMP + Ammonia (R00181, EC 3.5.4.6). Catalysed by AMP deaminase: AMPD1 (106969597), AMPD3 (106971829), AMPD2 (106977836).
  IMP <=> 1-(5'-Phosphoribosyl)-5-formamido-4-imidazolecarboxamide. IMP + H2O <=> 1-(5'-Phosphoribosyl)-5-formamido-4-imidazolecarboxamide (R01127, EC 3.5.4.10). Catalysed by phosphoribosylaminoimidazolecarboxamide formyltransferase / IMP cyclohydrolase: ATIC (106970128).
  IMP <=> Xanthosine 5'-phosphate. IMP + NAD+ + H2O <=> Xanthosine 5'-phosphate + NADH + H+ (R01130, EC 1.1.1.205). Catalysed by IMP dehydrogenase: IMPDH1 (106973901), IMPDH2 (106979230).
  Xanthosine 5'-phosphate <=> Xanthine. Xanthosine 5'-phosphate + Diphosphate <=> Xanthine + 5-Phospho-alpha-D-ribose 1-diphosphate (R02142, EC 2.4.2.8). Catalysed by hypoxanthine phosphoribosyltransferase: 106965401, HPRT1 (106981596).
  Xanthosine 5'-phosphate <=> Xanthosine. Xanthosine 5'-phosphate + H2O <=> Xanthosine + Orthophosphate (R02719, EC 3.1.3.5). Catalysed by 5'-nucleotidase: NT5C2 (106966903), NT5DC4 (106975993), NT5C1B (106980371), NT5M (106981463), NT5C (106987782), NT5C1A (106988991); 5'-nucleotidase: NT5E (106970130).
  Xanthosine <=> Xanthine. Xanthosine + Orthophosphate <=> Xanthine + alpha-D-Ribose 1-phosphate (R02297, EC 2.4.2.1). Catalysed by purine-nucleoside phosphorylase: PNP (106971403).
  AMP <=> ADP. Nucleoside triphosphate + AMP <=> NDP + ADP (R00333, EC 2.7.4.10). Catalysed by nucleoside-triphosphate--adenylate kinase: AK3 (106968148).
  L-Asparagine <=> L-Aspartate. L-Asparagine + H2O <=> L-Aspartate + Ammonia (R00485, EC 3.5.1.1). Catalysed by L-asparaginase / beta-aspartyl-peptidase: ASRGL1 (106987600).
  Sulfate <=> Adenylyl sulfate. ATP + Sulfate <=> Diphosphate + Adenylyl sulfate (R00529, EC 2.7.7.4). Catalysed by 3'-phosphoadenosine 5'-phosphosulfate synthase: PAPSS2 (106980951), PAPSS1 (106984313).
  L-Asparagine <=> L-Aspartate. ATP + L-Aspartate + L-Glutamine + H2O <=> AMP + Diphosphate + L-Asparagine + L-Glutamate (R00578, EC 6.3.5.4). Catalysed by asparagine synthase (glutamine-hydrolysing): ASNS (106970013).
  N-Acetylornithine <=> L-Ornithine. N-Acetylornithine + H2O <=> Acetate + L-Ornithine (R00669, EC 3.5.1.14). Catalysed by aminoacylase: ABHD14A (106987018).
  (S)-Lactate <=> Pyruvate. (S)-Lactate + NAD+ <=> Pyruvate + NADH + H+ (R00703, EC 1.1.1.27). Catalysed by L-lactate dehydrogenase: LDHB (106967972), LDHAL6B (106975726), 106977238, 106987487, 106987491.
  Ethanol <=> Acetaldehyde. Ethanol + NADP+ <=> Acetaldehyde + NADPH + H+ (R00746, EC 1.1.1.2). Catalysed by alcohol dehydrogenase (NADP+): AKR1A1 (106970247).
  Ethanol <=> Acetaldehyde. Ethanol + NAD+ <=> Acetaldehyde + NADH + H+ (R00754, EC 1.1.1.1). Catalysed by S-(hydroxymethyl)glutathione dehydrogenase / alcohol dehydrogenase: ADH5 (106972170); alcohol dehydrogenase 1/7: 106972168.
  5-Phosphoribosylamine <=> 5-Phospho-alpha-D-ribose 1-diphosphate. 5-Phosphoribosylamine + Diphosphate + L-Glutamate <=> L-Glutamine + 5-Phospho-alpha-D-ribose 1-diphosphate + H2O (R01072, EC 2.4.2.14). Catalysed by amidophosphoribosyltransferase: PPAT (106971667).
  L-Leucine <=> 4-Methyl-2-oxopentanoate. L-Leucine + 2-Oxoglutarate <=> 4-Methyl-2-oxopentanoate + L-Glutamate (R01090, EC 2.6.1.42). Catalysed by branched-chain amino acid aminotransferase: BCAT1, BCAT2.
  Butanoyl-CoA <=> Crotonoyl-CoA. Butanoyl-CoA + FAD <=> FADH2 + Crotonoyl-CoA (R01175, EC 1.3.3.6, 1.3.8.1, 1.3.8.7). Catalysed by acyl-CoA oxidase: ACOX3, ACOX1; butyryl-CoA dehydrogenase: ACADS (106971681); acyl-CoA dehydrogenase: ACADM (106979047); short-chain 2-methylacyl-CoA dehydrogenase: ACADSB (106969392).
  alpha-D-Glucose <=> beta-D-Glucose (R01602, EC 5.1.3.3). Catalysed by aldose 1-epimerase: GALM (106978980).
  beta-D-Glucose <=> beta-D-Glucose 6-phosphate. ATP + beta-D-Glucose <=> ADP + beta-D-Glucose 6-phosphate (R01600, EC 2.7.1.1, 2.7.1.2). Catalysed by hexokinase: HKDC1, HK1, HK2, HK3; glucokinase: GCK.
  beta-D-Glucose <=> beta-D-Glucose 6-phosphate. beta-D-Glucose + ADP <=> beta-D-Glucose 6-phosphate + AMP (R09086, EC 2.7.1.147). Catalysed by ADP-dependent glucokinase: ADPGK (106974196).
  alpha-D-Glucose <=> alpha-D-Glucose 6-phosphate. ATP + alpha-D-Glucose <=> ADP + alpha-D-Glucose 6-phosphate (R01786, EC 2.7.1.1, 2.7.1.2). Catalysed by hexokinase: HKDC1, HK1, HK2, HK3; glucokinase: GCK.
  (S)-3-Hydroxybutanoyl-CoA <=> Acetoacetyl-CoA. (S)-3-Hydroxybutanoyl-CoA + NAD+ <=> Acetoacetyl-CoA + NADH + H+ (R01975, EC 1.1.1.35). Catalysed by 3-hydroxyacyl-CoA dehydrogenase: HADH (106983658); enoyl-CoA hydratase / 3-hydroxyacyl-CoA dehydrogenase / 3,2-trans-enoyl-CoA isomerase: EHHADH (106967987).
  2-Hexaprenyl-3-methyl-5-hydroxy-6-methoxy-1,4-benzoquinone <=> Ubiquinone-6. 2-Hexaprenyl-3-methyl-5-hydroxy-6-methoxy-1,4-benzoquinone + S-Adenosyl-L-methionine <=> Ubiquinone-6 + S-Adenosyl-L-homocysteine (R02175, EC 2.1.1.64). Catalysed by polyprenyldihydroxybenzoate methyltransferase / 3-demethylubiquinol 3-O-methyltransferase: COQ3.
  Bilirubin <=> Bilirubin beta-diglucuronide. 2 UDP-glucuronate + Bilirubin <=> 2 UDP + Bilirubin beta-diglucuronide (R02389, EC 2.4.1.17). Catalysed by glucuronosyltransferase: 106968403, 106976993, 106977026, 106977028.
  Bilirubin beta-diglucuronide <=> D-Urobilinogen. Bilirubin beta-diglucuronide + 2 H2O + 3 Reduced acceptor <=> D-Urobilinogen + 2 D-Glucuronate + 3 Acceptor (R04979, EC 3.2.1.31). Catalysed by beta-glucuronidase: GUSB (106972858).
  Bilirubin <=> Biliverdin. Bilirubin + NAD+ <=> Biliverdin + NADH + H+ (R02391, EC 1.3.1.24). Catalysed by biliverdin reductase: BLVRA (106977737); biliverdin reductase / flavin reductase: BLVRB (106979604).
  Bilirubin <=> Biliverdin. Bilirubin + NADP+ <=> Biliverdin + NADPH + H+ (R02393, EC 1.3.1.24). Catalysed by biliverdin reductase: BLVRA; biliverdin reductase / flavin reductase: BLVRB.
  Prunasin <=> Mandelonitrile. Prunasin + H2O <=> Mandelonitrile + D-Glucose (R02558, EC 3.2.1.21). Catalysed by beta-glucosidase: 106986839.
  Long-chain acyl-CoA <=> Long-chain fatty acid. Long-chain acyl-CoA + H2O <=> Long-chain fatty acid + CoA (R09450, EC 3.1.2.2). Catalysed by acyl-coenzyme A thioesterase 1/2/4: 106974367, 106974368; acyl-coenzyme A thioesterase THEM4: THEM4 (106979970); acyl-coenzyme A thioesterase 7: ACOT7 (106982203); acyl-coenzyme A thioesterase THEM5: THEM5 (106980050).
  Long-chain acyl-CoA <=> Long-chain alcohol. Long-chain acyl-CoA + 2 NADPH + 2 H+ <=> Long-chain alcohol + 2 NADP+ + CoA (R10104, EC 1.2.1.84). Catalysed by alcohol-forming fatty acyl-CoA reductase: FAR1 (106971852), FAR2 (106977440).
  Prunasin <=> Amygdalin. Prunasin + D-Glucose <=> Amygdalin + H2O (R02985, EC 3.2.1.21). Catalysed by beta-glucosidase: 106986839.
  (S)-3-Hydroxybutanoyl-CoA <=> Crotonoyl-CoA. (S)-3-Hydroxybutanoyl-CoA <=> Crotonoyl-CoA + H2O (R03026, EC 4.2.1.17). Catalysed by enoyl-CoA hydratase: ECHS1 (106987505); enoyl-CoA hydratase / 3-hydroxyacyl-CoA dehydrogenase / 3,2-trans-enoyl-CoA isomerase: EHHADH; enoyl-CoA hydratase / long-chain 3-hydroxyacyl-CoA dehydrogenase: HADHA (106967830).
  (S)-2-Methylbutanoyl-CoA <=> 2-Methylbut-2-enoyl-CoA. (S)-2-Methylbutanoyl-CoA + Acceptor <=> 2-Methylbut-2-enoyl-CoA + Reduced acceptor (R03172, EC 1.3.8.1, 1.3.8.5, 1.3.8.7). Catalysed by butyryl-CoA dehydrogenase: ACADS; acyl-CoA dehydrogenase: ACADM; short-chain 2-methylacyl-CoA dehydrogenase: ACADSB.
  Links (S)-2-Methylbutanoyl-CoA and CoA. (S)-2-Methylbutanoyl-CoA + Enzyme N6-(dihydrolipoyl)lysine <=> CoA + [Dihydrolipoyllysine-residue (2-methylpropanoyl)transferase] S-(2-methylbutanoyl)dihydrolipoyllysine (R03174, EC 2.3.1.168). Catalysed by 2-oxoisovalerate dehydrogenase E2 component (dihydrolipoyl transacylase): DBT (106976412).
  Lathosterol <=> 5alpha-Cholest-8-en-3beta-ol (R03353, EC 5.3.3.5). Catalysed by cholestenol Delta-isomerase: EBP.
  Calcidiol <=> Vitamin D3. Calcidiol + [Oxidized NADPH---hemoprotein reductase] + H2O <=> Vitamin D3 + [Reduced NADPH---hemoprotein reductase] + Oxygen (R03611, EC 1.14.14.24). Catalysed by vitamin D 25-hydroxylase: 106989115.
  5-Phosphoribosylamine <=> 5'-Phosphoribosylglycinamide. ATP + 5-Phosphoribosylamine + Glycine <=> ADP + Orthophosphate + 5'-Phosphoribosylglycinamide (R04144, EC 6.3.4.13). Catalysed by phosphoribosylamine--glycine ligase / phosphoribosylglycinamide formyltransferase / phosphoribosylformylglycinamidine cyclo-ligase: GART (106966453).
  5'-Phosphoribosylglycinamide <=> 5'-Phosphoribosyl-N-formylglycinamide. 10-Formyltetrahydrofolate + 5'-Phosphoribosylglycinamide <=> Tetrahydrofolate + 5'-Phosphoribosyl-N-formylglycinamide (R04325, EC 2.1.2.2). Catalysed by phosphoribosylamine--glycine ligase / phosphoribosylglycinamide formyltransferase / phosphoribosylformylglycinamidine cyclo-ligase: GART.
  5'-Phosphoribosyl-N-formylglycinamide <=> 2-(Formamido)-N1-(5'-phosphoribosyl)acetamidine. ATP + 5'-Phosphoribosyl-N-formylglycinamide + L-Glutamine + H2O <=> ADP + Orthophosphate + 2-(Formamido)-N1-(5'-phosphoribosyl)acetamidine + L-Glutamate (R04463, EC 6.3.5.3). Catalysed by phosphoribosylformylglycinamidine synthase: PFAS (106972453).
  2-(Formamido)-N1-(5'-phosphoribosyl)acetamidine <=> Aminoimidazole ribotide. ATP + 2-(Formamido)-N1-(5'-phosphoribosyl)acetamidine <=> ADP + Orthophosphate + Aminoimidazole ribotide (R04208, EC 6.3.3.1). Catalysed by phosphoribosylamine--glycine ligase / phosphoribosylglycinamide formyltransferase / phosphoribosylformylglycinamidine cyclo-ligase: GART.
  1-(5-Phospho-D-ribosyl)-5-amino-4-imidazolecarboxylate <=> Aminoimidazole ribotide. 1-(5-Phospho-D-ribosyl)-5-amino-4-imidazolecarboxylate <=> Aminoimidazole ribotide + CO2 (R04209, EC 4.1.1.21). Catalysed by phosphoribosylaminoimidazole carboxylase / phosphoribosylaminoimidazole-succinocarboxamide synthase: PAICS (106971666).
  1-(5-Phospho-D-ribosyl)-5-amino-4-imidazolecarboxylate <=> 1-(5'-Phosphoribosyl)-5-amino-4-(N-succinocarboxamide)-imidazole. ATP + 1-(5-Phospho-D-ribosyl)-5-amino-4-imidazolecarboxylate + L-Aspartate <=> ADP + Orthophosphate + 1-(5'-Phosphoribosyl)-5-amino-4-(N-succinocarboxamide)-imidazole (R04591, EC 6.3.2.6). Catalysed by phosphoribosylaminoimidazole carboxylase / phosphoribosylaminoimidazole-succinocarboxamide synthase: PAICS.
  1-(5'-Phosphoribosyl)-5-amino-4-(N-succinocarboxamide)-imidazole <=> 1-(5'-Phosphoribosyl)-5-amino-4-imidazolecarboxamide. 1-(5'-Phosphoribosyl)-5-amino-4-(N-succinocarboxamide)-imidazole <=> Fumarate + 1-(5'-Phosphoribosyl)-5-amino-4-imidazolecarboxamide (R04559, EC 4.3.2.2). Catalysed by adenylosuccinate lyase: ADSL (106979928).
  1-(5'-Phosphoribosyl)-5-amino-4-imidazolecarboxamide <=> 1-(5'-Phosphoribosyl)-5-formamido-4-imidazolecarboxamide. 10-Formyltetrahydrofolate + 1-(5'-Phosphoribosyl)-5-amino-4-imidazolecarboxamide <=> Tetrahydrofolate + 1-(5'-Phosphoribosyl)-5-formamido-4-imidazolecarboxamide (R04560, EC 2.1.2.3). Catalysed by phosphoribosylaminoimidazolecarboxamide formyltransferase / IMP cyclohydrolase: ATIC.
  (2S,3S)-3-Hydroxy-2-methylbutanoyl-CoA <=> 2-Methylacetoacetyl-CoA. (2S,3S)-3-Hydroxy-2-methylbutanoyl-CoA + NAD+ <=> 2-Methylacetoacetyl-CoA + NADH + H+ (R04203, EC 1.1.1.178, 1.1.1.35). Catalysed by 3-hydroxyacyl-CoA dehydrogenase: HADH; enoyl-CoA hydratase / 3-hydroxyacyl-CoA dehydrogenase / 3,2-trans-enoyl-CoA isomerase: EHHADH; 3-hydroxyacyl-CoA dehydrogenase / 3-hydroxy-2-methylbutyryl-CoA dehydrogenase: HSD17B10 (106985377).
  (2S,3S)-3-Hydroxy-2-methylbutanoyl-CoA <=> 2-Methylbut-2-enoyl-CoA. (2S,3S)-3-Hydroxy-2-methylbutanoyl-CoA <=> 2-Methylbut-2-enoyl-CoA + H2O (R04204, EC 4.2.1.17). Catalysed by enoyl-CoA hydratase: ECHS1; enoyl-CoA hydratase / 3-hydroxyacyl-CoA dehydrogenase / 3,2-trans-enoyl-CoA isomerase: EHHADH; enoyl-CoA hydratase / long-chain 3-hydroxyacyl-CoA dehydrogenase: HADHA.
  Lathosterol <=> 7-Dehydrocholesterol. Lathosterol + 2 Ferrocytochrome b5 + Oxygen + 2 H+ <=> 7-Dehydrocholesterol + 2 Ferricytochrome b5 + 2 H2O (R07215, EC 1.14.19.20). Catalysed by Delta7-sterol 5-desaturase: SC5D.
  1,7-Dimethylxanthine <=> Caffeine. Caffeine + NADPH + Oxygen + H+ <=> 1,7-Dimethylxanthine + NADP+ + Formaldehyde + H2O (R07939, EC 1.14.14.1). Catalysed by cytochrome P450 family 1 subfamily A2: 106979449.
  1,7-Dimethylxanthine <=> 5-Acetylamino-6-formylamino-3-methyluracil (R07940, EC 2.3.1.5). Catalysed by arylamine N-acetyltransferase: 106976139.
  1,7-Dimethylxanthine <=> 1,7-Dimethyluric acid. 1,7-Dimethylxanthine + Oxygen + H2O <=> 1,7-Dimethyluric acid + Hydrogen peroxide (R07977, EC 1.17.3.2). Catalysed by xanthine dehydrogenase/oxidase: XDH (106967886).
  alpha-D-Glucose <=> alpha-D-Glucose 6-phosphate. alpha-D-Glucose + ADP <=> alpha-D-Glucose 6-phosphate + AMP (R09085, EC 2.7.1.147). Catalysed by ADP-dependent glucokinase: ADPGK.
  Very-long-chain (3R)-3-hydroxyacyl-CoA <=> Very-long-chain 3-oxoacyl-CoA. Very-long-chain (3R)-3-hydroxyacyl-CoA + NADP+ <=> Very-long-chain 3-oxoacyl-CoA + NADPH + H+ (R10826, EC 1.1.1.330). Catalysed by 17beta-estradiol 17-dehydrogenase / very-long-chain 3-oxoacyl-CoA reductase: HSD17B12 (106978054).
  Very-long-chain (3R)-3-hydroxyacyl-CoA <=> Very-long-chain trans-2,3-dehydroacyl-CoA. Very-long-chain (3R)-3-hydroxyacyl-CoA <=> Very-long-chain trans-2,3-dehydroacyl-CoA + H2O (R10827, EC 4.2.1.134). Catalysed by very-long-chain (3R)-3-hydroxyacyl-CoA dehydratase: HACD4 (106971054), HACD1 (106979880), HACD3 (106980190), HACD2 (106984070).
  Very-long-chain trans-2,3-dehydroacyl-CoA <=> Very-long-chain acyl-CoA. Very-long-chain acyl-CoA + NADP+ <=> Very-long-chain trans-2,3-dehydroacyl-CoA + NADPH + H+ (R10828, EC 1.3.1.93). Catalysed by very-long-chain enoyl-CoA reductase: TECR (106986213).
  UDP-glucose <=> D-Glucose 1-phosphate. UDP-glucose + H2O <=> UMP + D-Glucose 1-phosphate (R00287, EC 3.6.1.9). Catalysed by ectonucleotide pyrophosphatase/phosphodiesterase family member 1/3: ENPP1 (106976854), ENPP3 (106976876).
  UDP-glucose <=> D-Glucose 1-phosphate. UTP + D-Glucose 1-phosphate <=> Diphosphate + UDP-glucose (R00289, EC 2.7.7.9). Catalysed by UTP--glucose-1-phosphate uridylyltransferase: UGP2 (106973481).
  UDP-glucose <=> Amylose. UDP-glucose + Amylose <=> UDP + Amylose (R00292, EC 2.4.1.11). Catalysed by glycogen synthase: GYS2 (106967981), GYS1 (106988702); glycogenin: GYG1 (106975172), GYG2 (106982065).
  D-Fructose <=> D-Fructose 6-phosphate. ATP + D-Fructose <=> ADP + D-Fructose 6-phosphate (R00760, EC 2.7.1.1). Catalysed by hexokinase: HKDC1, HK1, HK2, HK3.
  Sucrose <=> D-Fructose. Sucrose + H2O <=> D-Fructose + D-Glucose (R00801, EC 3.2.1.10, 3.2.1.20, 3.2.1.48). Catalysed by sucrase-isomaltase: SI (106987454); maltase-glucoamylase: MGAM2 (106970401), MGAM (106970446); lysosomal alpha-glucosidase: GAA (106981879); neutral alpha-glucosidase C: GANC (106968508).
  (S)-3-Methyl-2-oxopentanoic acid + Enzyme N6-(lipoyl)lysine <=> [Dihydrolipoyllysine-residue (2-methylpropanoyl)transferase] S-(2-methylbutanoyl)dihydrolipoyllysine + CO2 (R04225, EC 1.2.4.4). Catalysed by 2-oxoisovalerate dehydrogenase E1 component subunit alpha: BCKDHA (106987684); 2-oxoisovalerate dehydrogenase E1 component subunit beta: BCKDHB (106976576).
  Episterol + 2 Ferrocytochrome b5 + Oxygen + 2 H+ <=> 5,7,24(28)-Ergostatrienol + 2 Ferricytochrome b5 + 2 H2O (R07505). Catalysed by Delta7-sterol 5-desaturase: SC5D.
  Enzyme N6-(dihydrolipoyl)lysine + NAD+ <=> Enzyme N6-(lipoyl)lysine + NADH + H+ (R07618, EC 1.8.1.4). Catalysed by dihydrolipoyl dehydrogenase: DLD.

Other genes on the map:
  PDHX (106976923): dihydrolipoamide dehydrogenase-binding protein of pyruvate dehydrogenase complex [K13997]
  BPNT2 (106984165): Golgi-resident adenosine 3',5'-bisphosphate 3'-phosphatase [K15759; EC 3.1.3.7]

Modules complete in this genome:
  C10-C20 isoprenoid biosynthesis, non-plant eukaryotes (M00367)
  C5 isoprenoid biosynthesis, mevalonate pathway (M00095)
  Heme biosynthesis, animals and fungi, glycine => heme (M00868)
